One subsystem of Lactobacillus fermentum MTCC 8711 (Tjmoutinho/Lactobacillus), a genome-scale metabolic model of Limosilactobacillus fermentum MTCC 8711: 3 reactions and 3 genes.
The model file names no subsystems; reactions are grouped by the subsystem or pathway that their identifiers have in BiGG, VMH, KEGG or MetaCyc, so a group may be only a fragment of its pathway.

reaction | equation | compartment | EC | gene rule | PMID
(R,R)-Butane-2,3-diol:NAD+ oxidoreductase | NAD + BDOH ⇌ NADH + H+ + ACTN | cytosol | 1.1.1.4 | 1366052_._3_._peg_._2428 or 1366052_._3_._peg_._2992 | -
(R)-Acetoin racemase | ACTN ⇌ (S)-Acetoin | cytosol | 5.1.2.4 | 1366052_._3_._peg_._2102 | -
Acetoin:NAD+ oxidoreductase | NAD + ACTN ⇌ NADH + H+ + DTYL | cytosol | 1.1.1.-, 1.1.1.304, 1.1.1.5 | 1366052_._3_._peg_._2428 or 1366052_._3_._peg_._2992 | -

Subsystem: Butanoate metabolism